A KEGG organism pathway
Organism: Enterobacter hormaechei NCTC 9394 (Prokaryotes > Bacteria > Enterobacteria > Enterobacter)
Derived from the reference map by orthology, which does not show that the pathway is active here.

Reactions:
2,5-Dichloro-carboxymethylenebut-2-en-4-olide => 2,5-Dichloro-4-oxohex-2-enedioate. 2,5-Dichloro-carboxymethylenebut-2-en-4-olide + H2O <=> 2,5-Dichloro-4-oxohex-2-enedioate (R06835, EC 3.1.1.45). Catalysed by carboxymethylenebutenolidase: ENC_01810.
cis-2-Chloro-4-carboxymethylenebut-2-en-1,4-olide => 2-Chloromaleylacetate. cis-2-Chloro-4-carboxymethylenebut-2-en-1,4-olide + H2O <=> 2-Chloromaleylacetate (R05511, EC 3.1.1.45). Catalysed by carboxymethylenebutenolidase: ENC_01810.
trans-4-Carboxymethylenebut-2-en-4-olide => 2-Maleylacetate. trans-4-Carboxymethylenebut-2-en-4-olide + H2O <=> 2-Maleylacetate (R06838, EC 3.1.1.45). Catalysed by carboxymethylenebutenolidase: ENC_01810.
cis-4-Carboxymethylenebut-2-en-4-olide => 2-Maleylacetate. cis-4-Carboxymethylenebut-2-en-4-olide + H2O <=> 2-Maleylacetate (R03893, EC 3.1.1.45). Catalysed by carboxymethylenebutenolidase: ENC_01810.
Protoanemonin => cis-Acetylacrylate. Protoanemonin + H2O <=> cis-Acetylacrylate (R05510, EC 3.1.1.45). Catalysed by carboxymethylenebutenolidase: ENC_01810.
2,3,5-Trichlorodienelactone => 2,3,5-Trichloromaleylacetate. 2,3,5-Trichlorodienelactone + H2O <=> 2,3,5-Trichloromaleylacetate (R09136, EC 3.1.1.45). Catalysed by carboxymethylenebutenolidase: ENC_01810.

The pathway described above: Chlorocyclohexane and chlorobenzene degradation - Enterobacter hormaechei NCTC 9394
KEGG pathway eclo00361
Class: Metabolism > Xenobiotics biodegradation and metabolism
